AUG15_reduced_model_CF_ZeLa_P6_Bio146 (LewisLabUCSD/iCHO3K): PROTEIN MODIFICATION
Organism: an organism or community that the file does not name
3 reactions and 199 genes.

1. [Protein ADP-Ribosylarginine] Hydrolase (HMR_7624)
   h2o + protein-omega-n-(adenosine-5'-diphosphate-d-ribosyl)-l-arginine -> protein-l-arginine + adpribose c15h21n5o14p2  (cytosol)
   Genes: Adprh

2. Receptor Protein-Tyrosine Kinase (HMR_7617)
   atp c10h12n5o13p3 + protein-tyrosine -> adp c10h12n5o10p2 + protein tyrosine phosphate  (cytosol)
   Genes: Fgr or Matk or Dyrk4 or Btk or Fyn or Clk1 or Insrr or Musk or Map2k3 or Flt4 or Epha3 or Ros1 or Styk1 or Tnk2 or Ltk or Erbb3 or Map2k4 or Tie1 or Fgfr2 or Fgfr3 or Tesk2 or Epha8 or LOC100774072 or Map2k7 or Fgfr1 or Tyro3 or Jak2 or Abl1 or Ptk6 or Hck or Bmx or Flt1 or Csk or Dyrk1b or Tyk2 or Jak3 or Met or Ephb6 or Tesk1 or LOC100771767 or Frk or LOC100774485 or Ttk or Clk4 or Itk or Pdgfrb or LOC100767740 or Epha4 or Tek or Ptk2b or Flt3 or Map2k2 or Dyrk2 or Kdr or Ephb2 or Pdgfra or Epha7 or Tec or Blk or Map2k5 or Igf1r or Ntrk3 or Erbb2 or Lmtk3 or Epha2 or Abl2 or Dyrk3 or Epha5 or Egfr or Epha1 or Fer or Mertk or Ephb1 or Kit or Dyrk1a or Fgfr4 or Jak1 or Ddr2 or Mst1r or Lmtk2 or Syk or Ret or Axl or Spryd3 or Pbk or Ror2 or Ptk2 or Alk or Insr or Peak1 or Tnk1 or Clk2 or Erbb4 or Clk3 or Prag1 or Fes or Csf1r or Ephb3 or Lck or Epha10 or Ror1 or Ephb4 or Src or Ntrk1 or Ddr1 or Lyn

3. Protein-Tyrosine-Phosphate Phosphohydrolase (HMR_7618)
   h2o + protein tyrosine phosphate -> phosphate + protein-tyrosine  (cytosol)
   Genes: Mtmr3 or Ptprz1 or Ptpro or Cdkn3 or Ptprn2 or Dusp9 or Mtmr4 or Ptpn5 or Eya4 or Ptp4a2 or LOC100755361 or Dusp15 or Ssh2 or Dusp4 or Ptpre or Ptpn4 or LOC100757114 or Dusp18 or Dusp19 or Dusp2 or LOC100758361 or Ptpn20 or Dusp5 or Ptpn12 or Ptpn6 or Dusp22 or Cdc14b or Ubash3a or Ptprd or LOC100760949 or Ptpn1 or Dusp3 or Ptprg or Ptpn14 or Dusp26 or Ptprm or Ptprc or Ssh3 or LOC100762307 or Ptpn7 or Ptpn22 or Ptp4a1 or LOC100763249 or Dusp29 or Ptpmt1 or Pten or LOC100764354 or Dusp6 or Ptpn23 or Ptprr or Ptprh or Ptprb or Ptpn3 or Ptprj or Dusp7 or Cdc25b or Ptpn9 or LOC100766206 or Ptprf or Epm2a or Ptpru or Cdc25a or Dusp14 or Styxl2 or Dusp8 or LOC100768982 or Eya2 or Dusp1 or Ptpra or Pgp or Ptprs or Dusp11 or Ptpn11 or Dusp23 or Eya3 or Ptprt or Cdc14a or Eya1 or Ptp4a3 or Ssh1 or Ptpn18 or Cdc25c or Acp1 or Dusp10 or Ptprq or Dusp16 or Dusp12 or LOC103158664 or Ptpn2 or Ptpn21 or LOC113830718 or Dusp28